One subsystem of Recon3_3 (opencobra/COBRA.papers), a genome-scale metabolic model of Homo sapiens: 10 reactions and 12 genes.
The model file names no subsystems; reactions are grouped by the subsystem or pathway that their identifiers have in BiGG, VMH, KEGG or MetaCyc, so a group may be only a fragment of its pathway.

reaction | equation | compartment | EC | gene rule | PMID
Carbamoyl-Phosphate Synthase (Ammonia), Mitochondrial | 2 ATP + Bicarbonate + Ammonium -> 2 H+ + 2 ADP + Orthophosphate + Carbamoyl Phosphate | mitochondrion | 6.3.4.16 | CPS1 or CPS1 | 10347186, 12853138
Glutamate Decarboxylase | H+ + L-Glutamate -> CO2 + 4-Aminobutanoate | cytosol | 4.1.1.15 | GAD1 or GAD2 or GAD1 | 1924293, 8088791
Glutaminase, Mitochondrial | H2O + L-Glutamine -> L-Glutamate + Ammonium | mitochondrion | 3.5.1.2 | GLS or GLS2 or GLS2 | 10719215, 12579526
4-Aminobutyrate Transaminase, Reversible, Mitochondrial | 2-Oxoglutarate + 4-Aminobutanoate <-> L-Glutamate + Succinic Semialdehyde | mitochondrion | 2.6.19.4 | ABAT or ABAT | 10407778, 7721088
Glutamate Dehydrogenase (NADP), Mitochondrial | H2O + NADP+ + L-Glutamate <-> H+ + NADPH + 2-Oxoglutarate + Ammonium | mitochondrion | 1.4.1.4 | GLUD2 or GLUD1 | 12324473, 3368458
Succinate-Semialdehyde:NADP+ Oxidoreductase | H2O + NADP+ + Succinic Semialdehyde -> 2 H+ + NADPH + Succinate | mitochondrion | 1.2.1.16 | - | 4066712, 7814412
Formation of 4-Hydroxy-Butyrate | H+ + NADH + Succinic Semialdehyde -> NAD+ + 4-Hydroxy-Butyrate | mitochondrion | 2.3.1.9 | - | 9553943, 3126356
Glutathione Oxidoreductase | H+ + NADPH + Glutathione Disulfide (Oxidized Glutathione) -> NADP+ + 2 Reduced Glutathione | mitochondrion | 1.8.1.7 | GSR | 10708558, 15149466
1-Pyrroline-5-Carboxylate Dehydrogenase, Mitochondrial | 2 H2O + NAD+ + 1-Pyrroline-5-Carboxylate -> H+ + NADH + L-Glutamate | mitochondrion | 1.5.1.12 | ALDH4A1 or ALDH4A1 | 8621661, 9700195
Glutamine Synthetase | Ammonium + ATP + L-Glutamate -> H+ + ADP + Orthophosphate + L-Glutamine | cytosol | 6.3.1.2 | GLUL or LGSN | -

Subsystem: Glutamate metabolism